GDP-mannose biosynthesis in an organism or community that the file does not name
Subsystem of genome5 (anttonalberdi/metadeep), a genome-scale metabolic model of an organism or community that the file does not name. It holds 4 reactions and 4 genes.
The model file names no subsystems; reactions are grouped by the subsystem or pathway that their identifiers have in BiGG, VMH, KEGG or MetaCyc, so a group may be only a fragment of its pathway.

- α-D-glucose 6-phosphate ⇌ β-D-fructofuranose 6-phosphate in the cytosol. glucose-6-phosphate isomerase, encoded by NODE_2_length_382724_cov_13.584793_32.
- β-D-fructofuranose 6-phosphate → D-mannopyranose 6-phosphate in the cytosol. mannose-6-phosphate isomerase, encoded by NODE_747_length_29742_cov_16.002122_26.
- D-mannopyranose 6-phosphate → α-D-mannose 1-phosphate in the cytosol. phosphomannomutase, encoded by NODE_64_length_104035_cov_12.641248_69.
- H+ + α-D-mannose 1-phosphate + GTP → GDP-α-D-mannose + diphosphate in the cytosol. mannose-1-phosphate guanylyltransferase, encoded by NODE_5_length_343829_cov_14.104202_153.